AGORA2 Ruminococcaceae nov ERR1022449: Propanoate metabolism
Organism: Ruminococcaceae nov ERR1022449
4 reactions and 7 genes.

1. Acetoacetyl Coenzyme A:Acetate Coa-Transferase (AACOAT), EC 6.2.1.16
   Acetoacetate + ATP + CoA → Acetoacetyl-CoA + AMP + Diphosphate  (cytosol)
   Genes: (ERR1022449.contigs.RAST.CDS.2532 or ERR1022449.contigs.RAST.CDS.1785 or ERR1022449.contigs.RAST.CDS.615) and unknown gene
   Rhea 16120; KEGG R01357; MetaNetX MNXR95136

2. 2-Oxobutanoate formate lyase (OBTFL), EC 2.3.1.54
   2-Oxobutanoate + CoA → Formate + Propanoyl-CoA  (cytosol)
   Genes: ERR1022449.contigs.RAST.CDS.2942 or ERR1022449.contigs.RAST.CDS.3040
   MetaNetX MNXR3938

3. Phosphate acetyltransferase (PTA2), EC 2.3.1.8
   phosphate + Propanoyl-CoA → CoA + Propanoyl phosphate  (cytosol)
   Genes: ERR1022449.contigs.RAST.CDS.1462
   MetaNetX MNXR4501

4. Propionate kinase (PPAKr), EC 2.7.2.1
   ADP + Propanoyl phosphate ⇌ ATP + Propionate  (cytosol)
   Genes: ERR1022449.contigs.RAST.CDS.1463
   MetaNetX MNXR4375